Ubiquinone and other terpenoid-quinone biosynthesis in Ligilactobacillus ruminis DSM 20403 = NBRC 102161
Subsystem of Lactobacillus ruminis DSM 20403 = NBRC 102161 (Tjmoutinho/Lactobacillus), a genome-scale metabolic model of Ligilactobacillus ruminis DSM 20403 = NBRC 102161. It holds 7 reactions and 4 genes.
The model file names no subsystems; reactions are grouped by the subsystem or pathway that their identifiers have in BiGG, VMH, KEGG or MetaCyc, so a group may be only a fragment of its pathway.

reaction | equation | compartment | EC | gene rule | PMID
rxn00527_c: L-Tyrosine:2-oxoglutarate aminotransferase | 2-Oxoglutarate + L-Tyrosine <=> L-Glutamate + p-hydroxyphenylpyruvate | cytosol | 2.6.1.1, 2.6.1.5, 2.6.1.57 | (1423798_._4_._peg_._320 or 1423798_._4_._peg_._890) or 1423798_._4_._peg_._293 or 1423798_._4_._peg_._1851 | -
rxn03395_c: S-adenosyl-L-methionine:3-(all-trans-octaprenyl)benzene-1,2-diol 2-O-methyltransferase | S-Adenosyl-L-methionine + 2-Octaprenyl-6-hydroxyphenol => S-Adenosyl-homocysteine + H+ + 2-Octaprenyl-6-methoxyphenol | cytosol | 2.1.1.222 | - | -
rxn03397_c | S-Adenosyl-L-methionine + 2-Octaprenyl-6-methoxy-1,4-benzoquinone => S-Adenosyl-homocysteine + H+ + 2-Octaprenyl-3-methyl-6-methoxy-1,4-benzoquinone | cytosol | 2.1.1.201 | - | -
rxn04139_c: 2-Octaprenyl-3-methyl-6-methoxy-1,4-benzoquinone ,NADPH2:oxygen oxidoreductase | NADPH + O2 + H+ + 2-Octaprenyl-3-methyl-6-methoxy-1,4-benzoquinone => H2O + NADP + 2-Octaprenyl-3-methyl-5-hydroxy-6-methoxy-1,4-benzoquinone | cytosol | 1.14.13.- | - | -
rxn11946_c: 3-demethylubiquinone-9 3-o-methyltransferase | S-Adenosyl-L-methionine + 2-Octaprenyl-3-methyl-5-hydroxy-6-methoxy-1,4-benzoquinone => S-Adenosyl-homocysteine + H+ + Ubiquinone-8 | cytosol | 2.1.1.64 | - | -
rxn03893_c: all-trans-octaprenyl-diphosphate:4-hydroxybenzoate 3-octaprenyltransferase | 4-Hydroxybenzoate + Farnesylfarnesylgeraniol => PPi + H+ + 3-Octaprenyl-4-hydroxybenzoate | cytosol | 2.5.1.-, 2.5.1.39 | - | -
rxn03393_c: 3-octaprenyl-4-hydroxybenzoate carboxy-lyase | H+ + 3-Octaprenyl-4-hydroxybenzoate => CO2 + 2-Octaprenylphenol | cytosol | 4.1.1.- | - | -